RA10 (SystemsBioinformatics/pub-data): methylaspartate cycle
Organism: Pseudomonas putida KT2440
8 reactions and 11 genes.

reaction | equation | compartment | EC | gene rule | PMID
succinyl-CoA synthetase;succinyl-CoA synthetase (ADP-forming);succinyl-CoA ligase;succinate-CoA ligase;Succinyl-CoA ligase | ATP + CoA + succinate <-> ADP + phosphate + succinyl-CoA | system | 6.2.1.5 | PP_4185 or PP_4186 | -
malate synthase A;malate synthase G | acetyl-CoA + glyoxylate + H2O -> CoA + (S)-malate + H+ | system | 2.3.3.9 | PP_0356 | -
malate dehydrogenase;malate dehydrogenase (NAD);malate dehydrogenase (NAD-linked) | (S)-malate + NAD+ <-> NADH + oxaloacetate + H+ | system | 1.1.1.37 | PP_0654 | -
citrate synthase; | acetyl-CoA + oxaloacetate + H2O -> citrate + CoA + H+ | system | 2.3.3.16, 2.3.3.1 | PP_4194 | -
aconitase;citrate hydro-lyase (cis-aconitate-forming);aconitate hydratase;citrate dehydratase;Cytoplasmic aconitate hydratase | citrate <-> cis-aconitate + H2O | system | - | PP_2112 or PP_2336 or PP_2339 | -
aconitate hydratase;D-threo-isocitrate hydro-lyase (cis-aconitate-forming);aconitase | cis-aconitate + H2O <-> D-threo-isocitrate | system | - | PP_2112 or PP_2336 or PP_2339 | -
isocitrate dehydrogenase;NADP-dependent isocitrate dehydrogenase;NADP+-dependent isocitrate dehydrogenase | NADP+ + D-threo-isocitrate <-> 2-oxoglutarate + CO2 + NADPH | system | 1.1.1.42 | PP_4012 | -
fumarase;fumarase B;fumarate hydratase;fumarase C;;fumarase A | (S)-malate <-> fumarate + H2O | system | 4.2.1.2 | PP_0944 or PP_1755 | -

Genes: PP_4194, PP_4185, PP_4186, PP_0654, PP_4012, PP_0356, PP_2112, PP_2336, PP_2339, PP_0944, PP_1755